A KEGG organism pathway
Organism: Candidatus Endolissoclinum faulkneri L5 (Prokaryotes > Bacteria > Alphaproteobacteria > Endolissoclinum)
Derived from the reference map by orthology, which does not show that the pathway is active here.

Reactions
Sulfate <=> Adenylyl sulfate. ATP + Sulfate <=> Diphosphate + Adenylyl sulfate (R00529, EC 2.7.7.4). Catalysed by bifunctional enzyme CysN/CysC: cysN (P856_703); sulfate adenylyltransferase subunit 2: P856_704.
Adenylyl sulfate => 3'-Phosphoadenylyl sulfate. ATP + Adenylyl sulfate <=> ADP + 3'-Phosphoadenylyl sulfate (R00509, EC 2.7.1.25). Catalysed by bifunctional enzyme CysN/CysC: cysN.
3'-Phosphoadenylyl sulfate => Adenylyl sulfate. 3'-Phosphoadenylyl sulfate + H2O <=> Adenylyl sulfate + Orthophosphate (R00508, EC 3.1.3.7). Catalysed by 3'(2'), 5'-bisphosphate nucleotidase: cysQ (P856_436).
O-Succinyl-L-homoserine + Hydrogen sulfide => Succinate + L-Homocysteine. O-Succinyl-L-homoserine + Hydrogen sulfide <=> L-Homocysteine + Succinate (R01288, EC 2.5.1.-). Catalysed by O-succinylhomoserine sulfhydrylase: metZ (P856_587).
Thiosulfate => Sulfite. Thiosulfate + Cyanide ion <=> Sulfite + Thiocyanate (R01931, EC 2.8.1.1). Catalysed by thiosulfate/3-mercaptopyruvate sulfurtransferase: sseA (P856_750).
L-Homoserine => O-Succinyl-L-homoserine. Succinyl-CoA + L-Homoserine <=> CoA + O-Succinyl-L-homoserine (R01777, EC 2.3.1.46). Catalysed by homoserine O-succinyltransferase/O-acetyltransferase: metA (P856_568).

This pathway is Sulfur metabolism - Candidatus Endolissoclinum faulkneri L5.
KEGG pathway efk00920
Class: Metabolism > Energy metabolism
